pso_input (HerbertYao/algal-pcFBA): Glutamate metabolism
Organism: Chlamydomonas reinhardtii
14 reactions and 19 genes.

reaction | equation | compartment | EC | gene rule | PMID
GDR: glutathione-disulfide reductase | Oxidized glutathione [cytosol] + H+ [cytosol] + Nicotinamide adenine dinucleotide - reduced [cytosol] + 4.2735 enzyme_GDR → 2 Reduced glutathione [cytosol] + Nicotinamide adenine dinucleotide [cytosol] + 4.2735 enzyme_GDR_rev | several | 1.8.1.7 | Cre09.g396252.t1.1 or Cre06.g262100.t1.1 | -
GDR_nadp: glutathione-disulfide reductase (NADP) | Oxidized glutathione [cytosol] + H+ [cytosol] + Nicotinamide adenine dinucleotide phosphate - reduced [cytosol] + 4.2735 enzyme_GDR_nadp → 2 Reduced glutathione [cytosol] + Nicotinamide adenine dinucleotide phosphate [cytosol] + 4.2735 enzyme_GDR_nadp_rev | several | - | Cre09.g396252.t1.1 or Cre06.g262100.t1.1 | -
GDR_nadp_m: glutathione-disulfide reductase (NADP), mitochondria | Oxidized glutathione [mitochondria] + H+ [mitochondria] + Nicotinamide adenine dinucleotide phosphate - reduced [mitochondria] + 4.2735 enzyme_GDR_nadp [mitochondria] → 2 Reduced glutathione [mitochondria] + Nicotinamide adenine dinucleotide phosphate [mitochondria] + 4.2735 enzyme_GDR_nadp_m_rev | several | - | Cre09.g396252.t1.1 or Cre06.g262100.t1.1 | -
GDRm: glutathione-disulfide reductase, mitochondria | Oxidized glutathione [mitochondria] + H+ [mitochondria] + Nicotinamide adenine dinucleotide - reduced [mitochondria] + 4.2735 enzyme_GDRm → 2 Reduced glutathione [mitochondria] + Nicotinamide adenine dinucleotide [mitochondria] + 4.2735 enzyme_GDRm_rev | several | 1.8.1.7 | Cre09.g396252.t1.1 or Cre06.g262100.t1.1 | -
ASPATm: aspartate aminotransferase, mitochondrial | 2-Oxoglutarate [mitochondria] + L-Aspartate [mitochondria] + 4.2735 enzyme_ASPATm ⇌ L-Glutamate [mitochondria] + Oxaloacetate [mitochondria] + 4.2735 enzyme_ASPATm_rev | several | - | Cre02.g097900.t1.2 or Cre09.g387726.t1.1 or Cre06.g257950.t1.2 or Cre02.g147302.t1.1 | -
ABAT: 4-aminobutanoate:2-oxoglutarate aminotransferase | 4-Aminobutanoate [mitochondria] + 2-Oxoglutarate [mitochondria] + 4.2735 enzyme_ABAT ⇌ L-Glutamate [mitochondria] + Succinic semialdehyde [mitochondria] + 4.2735 enzyme_ABAT_rev | several | - | Cre09.g413750.t1.1 | -
GDHm: glutamate dehydrogenase, mitochondria | L-Glutamate [mitochondria] + H2O [mitochondria] + Nicotinamide adenine dinucleotide [mitochondria] + 4.2735 enzyme_GDHm → 2-Oxoglutarate [mitochondria] + H+ [mitochondria] + Nicotinamide adenine dinucleotide - reduced [mitochondria] + Ammonium [mitochondria] + 4.2735 enzyme_GDHm_rev | several | 1.4.1.2, 1.4.1.3, 1.4.1.4 | Cre05.g232150.t1.2 or Cre09.g388800.t1.2 | -
GALm: glutamate---ammonia ligase, mitochondria | ATP + L-Glutamate + Ammonium → ADP + L-Glutamine + H+ + Phosphate | mitochondria | 6.3.1.2 | - | -
ARGD: arginine decarboxylase | L-Glutamate [cytosol] + H+ [cytosol] + 4.2735 enzyme_ARGD → 4-Aminobutanoate [cytosol] + CO2 [cytosol] + 4.2735 enzyme_ARGD_rev | several | - | Cre02.g105150.t1.1 | -
GAL: glutamate---ammonia ligase, cytosol | ATP [cytosol] + L-Glutamate [cytosol] + Ammonium [cytosol] + 4.2735 enzyme_GAL → ADP [cytosol] + L-Glutamine [cytosol] + H+ [cytosol] + Phosphate [cytosol] + 4.2735 enzyme_GAL_rev | several | - | Cre03.g146627.t1.1 or Cre02.g113200.t1.1 or Cre03.g207250.t1.2 | -
GLNTL: glutamine---tRNA ligase | ATP [cytosol] + L-Glutamine [cytosol] + tRNA(Gln) [cytosol] + 4.2735 enzyme_GLNTL → AMP [cytosol] + L-Glutaminyl-tRNA(Gln) [cytosol] + H+ [cytosol] + Diphosphate [cytosol] + 4.2735 enzyme_GLNTL_rev | several | - | Cre14.g614900.t1.2 or Cre14.g614900.t2.1 | -
GLNTAH: glutamine-tRNA aminoacylhydrolase | L-Glutaminyl-tRNA(Gln) [cytosol] + H2O [cytosol] + 4.2735 enzyme_GLNTAH → L-Glutamine [cytosol] + tRNA(Gln) [cytosol] + 4.2735 enzyme_GLNTAH_rev | several | - | Cre17.g747297.t1.1 or Cre02.g076600.t1.2 | -
GLUTL: glutamate---tRNA ligase | ATP [cytosol] + L-Glutamate [cytosol] + tRNA(Glu) [cytosol] + 4.2735 enzyme_GLUTL → AMP [cytosol] + L-Glutamyl-tRNA(Glu) [cytosol] + H+ [cytosol] + Diphosphate [cytosol] + 4.2735 enzyme_GLUTL_rev | several | - | Cre07.g313700.t1.1 or Cre11.g467547.t1.1 | -
GLUTAH: glutamate-tRNA aminoacylhydrolase | L-Glutamyl-tRNA(Glu) [cytosol] + H2O [cytosol] + 4.2735 enzyme_GLUTAH → L-Glutamate [cytosol] + tRNA(Glu) [cytosol] + 4.2735 enzyme_GLUTAH_rev | several | - | Cre17.g747297.t1.1 or Cre02.g076600.t1.2 | -

Genes: Cre02.g097900.t1.2, Cre09.g387726.t1.1, Cre06.g257950.t1.2, Cre02.g147302.t1.1, Cre09.g413750.t1.1, Cre02.g105150.t1.1, Cre03.g146627.t1.1, Cre02.g113200.t1.1, Cre03.g207250.t1.2, Cre09.g396252.t1.1, Cre06.g262100.t1.1, Cre14.g614900.t1.2, Cre14.g614900.t2.1, Cre07.g313700.t1.1, Cre11.g467547.t1.1, Cre17.g747297.t1.1, Cre02.g076600.t1.2, Cre05.g232150.t1.2, Cre09.g388800.t1.2